AGORA2 Streptococcus pneumoniae SV36: Cholesterol metabolism
Organism: Streptococcus pneumoniae SV36
3 reactions and 2 genes.

- Dimethylallyl diphosphate + Isopentenyl diphosphate => Geranyl diphosphate + Diphosphate in the cytosol. Dimethylallyltranstransferase (EC 2.5.1.1), encoded by unknown genes and CGSSPSV36_RS08620.
- Geranyl diphosphate + Isopentenyl diphosphate => Farnesyl diphosphate + Diphosphate in the cytosol. Geranyltranstransferase (EC 2.5.1.10), encoded by unknown gene and CGSSPSV36_RS08620 and unknown genes.
- Farnesyl diphosphate + Isopentenyl diphosphate => Diphosphate + trans,trans,cis-Geranylgeranyl diphosphate in the cytosol. Farnesyltranstransferase (Trans, Trans, Cis-Geranylgeranyl Diphosphate-Generating) (EC 2.5.1.-), encoded by CGSSPSV36_RS04935.